One subsystem of filtered-Reactions.tbl (DriesClose/Validation-PaRMMoSaHN), a genome-scale metabolic model of an organism or community that the file does not name: 5 reactions and 1 gene.

reaction | equation | compartment | EC | gene rule | PMID
acetyl-CoA:putrescine N-acetyltransferase | Acetyl-CoA + Putrescine => H+ + CoA + N-Acetylputrescine | cytosol | 2.3.1.57 | EABAIN_08700 | -
Spermidine acetyltransferase | Acetyl-CoA + Spermidine => H+ + CoA + N1-Acetylspermidine | cytosol | 2.3.1.57 | EABAIN_08700 | -
Spermidine acetyltransferase (N8) | Acetyl-CoA + Spermidine => H+ + CoA + N8-Acetylspermidine | cytosol | 2.3.1.57 | EABAIN_08700 | -
diamine transaminase | Acetyl-CoA + Spermine => H+ + CoA + N1-Acetylspermine | cytosol | 2.3.1.57 | EABAIN_08700 | -
Spermidine acetyltransferase (spermine) | 2 Acetyl-CoA + Spermine => 2 H+ + 2 CoA + N1,N12-Diacetylspermine | cytosol | 2.3.1.57 | EABAIN_08700 | -

Subsystem: spermine and spermidine degradation I